Peptidoglycan biosynthesis in Lachnospiraceae bacterium JC7
Subsystem of 1165092.0 (lanl/friendlyNets), a genome-scale metabolic model of Lachnospiraceae bacterium JC7. It holds 7 reactions and 5 genes.
The model file names no subsystems; reactions are grouped by the subsystem or pathway that their identifiers have in BiGG, VMH, KEGG or MetaCyc, so a group may be only a fragment of its pathway.

- Ala-Ala + UDP-N-acetylmuramoyl-L-alanyl-gamma-D-glutamyl-L-lysine + ATP -> ADP + Phosphate + H+ + UDPMurAc(oyl-L-Ala-D-gamma-Glu-L-Lys-D-Ala-D-Ala) in the cytosol. UDP-N-acetylmuramoyl-L-alanyl-D-glutamyl-L-lysine:alanyl-D-alanine (EC 6.3.2.10), encoded by ETP73953.1.
- Undecaprenylphosphate + UDPMurAc(oyl-L-Ala-D-gamma-Glu-L-Lys-D-Ala-D-Ala) <-> MurAc(oyl-L-Ala-D-gamma-Glu-L-Lys-D-Ala-D-Ala)-diphospho- undecaprenol + UMP in the cytosol. UDPMurAc(oyl-L-Ala-D-gamma-Glu-L-Lys-D-Ala-D-Ala):undecaprenyl-phosphate phospho-N-acetylmuramoyl-pentapeptide-transferase (EC 2.7.8.13), encoded by ETP72468.1.
- UDP-N-acetylmuramoyl-L-alanyl-D-glutamyl-6-carboxy-L-lysyl-D-alanyl- D-alanine + Undecaprenylphosphate <-> UMP + Undecaprenyl-diphospho-N-acetylmuramoyl-L-alanyl-D-glutamyl-meso-2-6-diaminopimeloyl-D-alanyl-D-alanine in the cytosol. UDP-N-acetylmuramoyl-L-alanyl-gamma-D-glutamyl-meso-2,6-diaminopimeloyl-D-alanyl-D-alanine:undecaprenyl-phosphate phospho-N-acetylmuramoyl-pentapeptide-transferase (EC 2.7.8.13), encoded by ETP72468.1.
- UDP-N-acetylglucosamine + Undecaprenyl-diphospho-N-acetylmuramoyl-L-alanyl-D-glutamyl-meso-2-6-diaminopimeloyl-D-alanyl-D-alanine <-> UDP + Undecaprenyl-diphospho-N-acetylmuramoyl--N-acetylglucosamine-L-ala-D-glu-meso-2-6-diaminopimeloyl-D-ala-D-ala in the cytosol. UDP-N-acetyl-D-glucosamine:undecaprenyl-diphospho-N-acetylmuramoyl-L-alanyl-gamma-D-glutamyl-meso-2,6-diaminopimeloyl-D-alanyl-D-alanine 4-beta-N-acetylglucosaminlytransferase (EC 2.4.1.227), encoded by ETP73524.1.
- UDP-N-acetylglucosamine + MurAc(oyl-L-Ala-D-gamma-Glu-L-Lys-D-Ala-D-Ala)-diphospho- undecaprenol <-> UDP + Undecaprenyl-diphospho-N-acetylmuramoyl-(N-acetylglucosamine)-L-alanyl-gamma-D-glutamyl-L-lysyl-D-alanyl-D-alanine in the cytosol. UDP-N-acetyl-D-glucosamine:N-acetyl-alpha-D-muramyl(oyl-L-Ala-gamma-D-Glu-L-Lys-D-Ala-D-Ala)-diphosphoundecaprenol 4-beta-N-acetylglucosaminlytransferase (EC 2.4.1.227), encoded by ETP73524.1.
- Undecaprenyl-diphospho-N-acetylmuramoyl-(N-acetylglucosamine)-L-alanyl-gamma-D-glutamyl-L-lysyl-D-alanyl-D-alanine + ATP + NH3 -> Undecaprenyl-diphospho-N-acetylmuramoyl-(N-acetylglucosamine)-L-alanyl-D-isoglutaminyl-L-lysyl-D-alanyl-D-alanine + ADP + Phosphate + H+ in the cytosol. Undecaprenyl-diphospho-N-acetylmuramoyl-(N-acetylglucosamine)-L-alanyl-gamma-D-glutamyl-L-lysyl-D-alanyl-D-alanine:ammonia ligase (ADP-forming) (EC 6.3.5.-), encoded by ETP73643.1.
- H2O + Bactoprenyl diphosphate -> Phosphate + 2 H+ + Undecaprenylphosphate in the cytosol. Undecaprenyl-diphosphate phosphohydrolase (EC 3.6.1.27), encoded by ETP70951.1.